Organism: Homo sapiens
Category: Metabolic

Summary:
A triglyceride (TG, triacylglycerol, TAG, or triacylglyceride) is an ester derived from glycerol and three fatty acids. Triglycerides are the main constituents of body fat in humans and other animals, as well as vegetable fat. They are also present in the blood to enable the bidirectional transference of adipose fat and blood glucose from the liver, and are a major component of human skin oils. (Wikipedia) De novo biosynthesis of triglycerides is also known as the phosphatidic acid pathway, and it is mainly associated with the liver and adipose tissue. All membrane-localized enzymes are coloured dark green in the image. First, dihydroxyacetone phosphate (or glycerone phosphate) from glycolysis is used by the cytosolic enzyme glycerol-3-phosphate dehydrogenase [NAD(+)] to synthesize sn-glycerol 3-phosphate. Second, the mitochondrial outer membrane enzyme glycerol-3-phosphate acyltransferase esterifies an acyl-group to the sn-1 position of sn-glycerol 3-phosphate to form 1-acyl-sn-glycerol 3-phosphate (lysophosphatidic acid or LPA). The next three steps are localized to the endoplasmic reticulum membrane. The enzyme 1-acyl-sn-glycerol-3-phosphate acyltransferase converts LPA into phosphatidic acid (1,2-diacyl-sn-glycerol 3-phosphate) by esterifying an acyl-group to the sn-2 position of the glycerol backbone. Next, magnesium-dependent phosphatidate phosphatase catalyzes the conversion of phosphatidic acid into diacylglycerol. Last, the enzyme diacylglycerol O-acyltransferase synthesizes triacylglycerol from diacylglycerol and a fatty acyl-CoA.

Proteins:
Glycerol-3-phosphate acyltransferase 1, mitochondrial (GPAM, Q9HCL2); Glycerol-3-phosphate dehydrogenase [NAD(+)], cytoplasmic (GPD1, P21695); 1-acyl-sn-glycerol-3-phosphate acyltransferase alpha (AGPAT1, Q99943); Diacylglycerol O-acyltransferase 1 (DGAT1, O75907); Phosphatidate phosphatase LPIN1 (LPIN1, Q14693)

Metabolites:
Coenzyme A; DG(22:1(13Z)/18:0/0:0); Dihydroxyacetone phosphate; Eicosatetraenoyl-CoA; Erucoyl-CoA; Glycerol 3-phosphate; Hydrogen Ion; LPA(22:1(13Z)/0:0); NAD; NADH; PA(22:1(13Z)/18:0); Phosphate; Stearoyl-CoA; TG(22:1(13Z)/18:0/20:4(8Z,11Z,14Z,17Z)); Water

Reactions:
1. NADH + Dihydroxyacetone phosphate + Hydrogen Ion => NAD + Glycerol 3-phosphate; catalyst: Glycerol-3-phosphate dehydrogenase [NAD(+)], cytoplasmic (GPD1)
2. Glycerol 3-phosphate + Erucoyl-CoA => Coenzyme A + LPA(22:1(13Z)/0:0); catalyst: Glycerol-3-phosphate acyltransferase 1, mitochondrial (GPAM)
3. LPA(22:1(13Z)/0:0) + Stearoyl-CoA => Coenzyme A + PA(22:1(13Z)/18:0); catalyst: 1-acyl-sn-glycerol-3-phosphate acyltransferase alpha (AGPAT1)
4. Water + PA(22:1(13Z)/18:0) => DG(22:1(13Z)/18:0/0:0) + Phosphate; catalyst: Phosphatidate phosphatase LPIN1 (LPIN1)
5. DG(22:1(13Z)/18:0/0:0) + Eicosatetraenoyl-CoA => Coenzyme A + TG(22:1(13Z)/18:0/20:4(8Z,11Z,14Z,17Z)); catalyst: Diacylglycerol O-acyltransferase 1 (DGAT1)

Linked pathways:
Glycolysis via Dihydroxyacetone phosphate

References:
PMID 18238778, PMID 21873652, PMID 16214399, PMID 8944226, PMID 24549054, PMID 7772607, PMID 14702039, PMID 17974005

Pathway: De Novo Triacylglycerol Biosynthesis TG(22:1(13Z)/18:0/20:4(8Z,11Z,14Z,17Z)) (SMP0023451, PW024326)